# Glycerophospholipid metabolism - Campylobacter subantarcticus LMG 24377
KEGG pathway csf00564
Organism: Campylobacter subantarcticus LMG 24377 (Prokaryotes > Bacteria > Campylobacterota > Campylobacter)
The steps and any description are KEGG's general ones. This genome's genes are matched to them by orthology.
Class: Metabolism > Lipid metabolism

## Phosphatidylcholine (PC) biosynthesis, PE => PC (module M00091, complete in this genome)
1. Phosphatidylethanolamine => Phosphatidyl-N-methylethanolamine. S-Adenosyl-L-methionine + Phosphatidylethanolamine <=> S-Adenosyl-L-homocysteine + Phosphatidyl-N-methylethanolamine (R02056, EC 2.1.1.17). Catalysed by phosphatidylethanolamine/phosphatidyl-N-methylethanolamine N-methyltransferase: CSUB8523_0524.
2. Phosphatidyl-N-methylethanolamine => Phosphatidyl-N-dimethylethanolamine. S-Adenosyl-L-methionine + Phosphatidyl-N-methylethanolamine <=> S-Adenosyl-L-homocysteine + Phosphatidyl-N-dimethylethanolamine (R03424, EC 2.1.1.71). Catalysed by phosphatidylethanolamine/phosphatidyl-N-methylethanolamine N-methyltransferase: CSUB8523_0524.
3. Phosphatidyl-N-dimethylethanolamine => Phosphatidylcholine. S-Adenosyl-L-methionine + Phosphatidyl-N-dimethylethanolamine <=> S-Adenosyl-L-homocysteine + Phosphatidylcholine (R01320, EC 2.1.1.71). Catalysed by phosphatidylethanolamine/phosphatidyl-N-methylethanolamine N-methyltransferase: CSUB8523_0524.

## Phosphatidylethanolamine (PE) biosynthesis, PA => PS => PE (module M00093, complete in this genome)
1. Phosphatidate => CDP-diacylglycerol. CTP + Phosphatidate <=> Diphosphate + CDP-diacylglycerol (R01799, EC 2.7.7.41). Catalysed by phosphatidate cytidylyltransferase: cdsA (CSUB8523_1848).
2. CDP-diacylglycerol => Phosphatidylserine. CDP-diacylglycerol + L-Serine <=> CMP + Phosphatidylserine (R01800, EC 2.7.8.8). Catalysed by CDP-diacylglycerol---serine O-phosphatidyltransferase: pssA (CSUB8523_1546).
3. Phosphatidylserine => Phosphatidylethanolamine. Phosphatidylserine <=> Phosphatidylethanolamine + CO2 (R02055, EC 4.1.1.65). Catalysed by phosphatidylserine decarboxylase: CSUB8523_1545, psd (CSUB8523_0598).

## Further reactions
* Choline phosphate => CDP-choline. CTP + Choline phosphate <=> Diphosphate + CDP-choline (R01890, EC 2.7.7.15). Catalysed by choline-phosphate cytidylyltransferase: CSUB8523_0309.
* 1,2-Diacyl-sn-glycerol => Phosphatidate. ATP + 1,2-Diacyl-sn-glycerol <=> ADP + Phosphatidate (R02240, EC 2.7.1.107). Catalysed by diacylglycerol kinase (ATP): dgkA (CSUB8523_0048).
* sn-Glycerol 3-phosphate <=> Glycerone phosphate. sn-Glycerol 3-phosphate + NAD+ <=> Glycerone phosphate + NADH + H+ (R00842, EC 1.1.1.94). Catalysed by glycerol-3-phosphate dehydrogenase (NAD(P)+): gpsA (CSUB8523_1488).
* 1-Acyl-sn-glycerol 3-phosphate => Phosphatidate. Phosphatidate + CoA <=> 1-Acyl-sn-glycerol 3-phosphate + Acyl-CoA (R02241, EC 2.3.1.51). Catalysed by 1-acyl-sn-glycerol-3-phosphate acyltransferase: plsC (CSUB8523_0841).
* sn-Glycerol 3-phosphate <=> Glycerone phosphate. sn-Glycerol 3-phosphate + NADP+ <=> Glycerone phosphate + NADPH + H+ (R00844, EC 1.1.1.94). Catalysed by glycerol-3-phosphate dehydrogenase (NAD(P)+): gpsA.
* sn-Glycerol 3-phosphate => 1-Acyl-sn-glycerol 3-phosphate. Acyl phosphate + sn-Glycerol 3-phosphate <=> 1-Acyl-sn-glycerol 3-phosphate + Orthophosphate (R12241, EC 2.3.1.275). Catalysed by acyl phosphate:glycerol-3-phosphate acyltransferase: plsY (CSUB8523_0181).
* 2-Acyl-sn-glycero-3-phosphoethanolamine => Phosphatidylethanolamine. Acyl-[acyl-carrier protein] + 2-Acyl-sn-glycero-3-phosphoethanolamine <=> Acyl-carrier protein + Phosphatidylethanolamine (R04864, EC 2.3.1.40). Catalysed by acyl-[acyl-carrier-protein]-phospholipid O-acyltransferase / long-chain-fatty-acid--[acyl-carrier-protein] ligase: aas (CSUB8523_1190).
* CDP-diacylglycerol => Phosphatidylglycerophosphate. CDP-diacylglycerol + sn-Glycerol 3-phosphate <=> CMP + Phosphatidylglycerophosphate (R01801, EC 2.7.8.5). Catalysed by CDP-diacylglycerol---glycerol-3-phosphate 3-phosphatidyltransferase: pgsA (CSUB8523_0752).
* Phosphatidylglycerophosphate => Phosphatidylglycerol. Phosphatidylglycerophosphate + H2O <=> Phosphatidylglycerol + Orthophosphate (R02029, EC 3.1.3.27). Catalysed by phosphatidylglycerophosphatase A: pgpA (CSUB8523_0247).

## Modules complete in this genome
* Phosphatidylcholine (PC) biosynthesis, PE => PC (M00091)
* Phosphatidylethanolamine (PE) biosynthesis, PA => PS => PE (M00093)
